# Metabolic pathways - Harpegnathos saltator (Jerdon's jumping ant) (part 5 of 9)
KEGG pathway hst01100
Organism: Harpegnathos saltator (Jerdon's jumping ant) (Eukaryotes > Animals > Insects > Hymenoptera)
Genes are placed on KEGG's reference pathway by orthology. The organism may not use every step.

[NAD biosynthesis, tryptophan => quinolinate => NAD (module M00912, partly present)]
Step 4: 3-Hydroxy-L-kynurenine <=> 3-Hydroxyanthranilate. Reaction R02668. No gene is listed for this step.
Step 5: 3-Hydroxyanthranilate <=> 2-Amino-3-carboxymuconate semialdehyde. Reaction R02665. No gene is listed for this step.
Step 6: 2-Amino-3-carboxymuconate semialdehyde <=> Quinolinate. Quinolinate + H2O <=> 2-Amino-3-carboxymuconate semialdehyde (R04293). Non-enzymatic.
Step 7: Quinolinate <=> Nicotinate D-ribonucleotide. Reaction R03348. No gene is listed for this step.
Step 8: Nicotinate D-ribonucleotide <=> Deamino-NAD+. ATP + Nicotinate D-ribonucleotide <=> Diphosphate + Deamino-NAD+ (R03005, EC 2.7.7.1, 2.7.7.18). Catalysed by nicotinamide mononucleotide adenylyltransferase: Nmnat (105182848).
Step 9: Deamino-NAD+ <=> NAD+. ATP + Deamino-NAD+ + L-Glutamine + H2O <=> AMP + Diphosphate + NAD+ + L-Glutamate (R00257, EC 6.3.5.1). Catalysed by NAD+ synthase (glutamine-hydrolysing): Nadsyn (105182577).

[Keratan sulfate degradation (module M00079, partly present)]
Step 1: Keratan sulfate <=> (Gal)2 (GlcNAc)2 (S)3. Reaction R07805. No gene is listed for this step.
Step 2: (Gal)2 (GlcNAc)2 (S)3 <=> (Gal)2 (GlcNAc)2 (S)2. Reaction R07806. No gene is listed for this step.
Step 3: (Gal)2 (GlcNAc)2 (S)2 <=> (Gal)1 (GlcNAc)2 (S)2. G01977 + H2O <=> G13073 + D-Galactose (R07807, EC 3.2.1.23). Catalysed by beta-galactosidase: 105188153.
Step 4: (Gal)1 (GlcNAc)2 (S)2 <=> (Gal)1 (GlcNAc)2 (S)1. G13073 + H2O <=> G13074 + Sulfate (R07808, EC 3.1.6.14). Catalysed by N-acetylglucosamine-6-sulfatase: 105183028.
Step 5: (Gal)1 (GlcNAc)2 (S)1 <=> (Gal)1 (GlcNAc)1 (S)1. G13074 + H2O <=> G01391 + N-Acetyl-D-glucosamine (R07809, EC 3.2.1.52). Catalysed by hexosaminidase: 105181998, Hexo1 (105184376).
  Alternative to steps 4-5: (Gal)1 (GlcNAc)2 (S)2 <=> (Gal)1 (GlcNAc)1 (S)1. G13073 + H2O <=> G01391 + N-Acetyl-D-glucosamine 6-sulfate (R07810, EC 3.2.1.52). Catalysed by hexosaminidase: 105181998, Hexo1.

[Lipoic acid biosynthesis, plants and bacteria, octanoyl-ACP => dihydrolipoyl-E2/H (module M00881, partly present)]
Step 1: Octanoyl-[acp] <=> [Lipoyl-carrier protein E2]-N6-octanoyl-L-lysine. Octanoyl-[acp] + Lipoyl-carrier protein E2 <=> [Lipoyl-carrier protein E2]-N6-octanoyl-L-lysine + Acyl-carrier protein (R12427, EC 2.3.1.181). Catalysed by lipoyltransferase 1: 105190393, Lipt1.
Step 2: [Lipoyl-carrier protein E2]-N6-octanoyl-L-lysine <=> Enzyme N6-(dihydrolipoyl)lysine. [Lipoyl-carrier protein E2]-N6-octanoyl-L-lysine + [Fe-S] cluster scaffold protein carrying a [4Fe-4S]2+ cluster + 2 S-Adenosyl-L-methionine + 2 Reduced [2Fe-2S] ferredoxin + 8 H+ <=> Enzyme N6-(dihydrolipoyl)lysine + [Fe-S] cluster scaffold protein + 2 Hydrogen sulfide + 4 Fe2+ + 2 L-Methionine + 2 5'-Deoxyadenosine + 2 Oxidized [2Fe-2S] ferredoxin (R12423, EC 2.8.1.8). Catalysed by lipoyl synthase: Las.
Step 3: From the substrate of step 1: Octanoyl-[acp] <=> [Glycine cleavage system H]-N6-octanoyl-L-lysine. Reaction R12428 (Lipt2), as in step 1 of module M00883.
Step 4: [Glycine cleavage system H]-N6-octanoyl-L-lysine <=> Dihydrolipoylprotein. Reaction R12424 (Las), as in step 2 of module M00883.

[Ornithine-ammonia cycle (module M00978, partly present)]
Step 1: Ammonia <=> L-Glutamine. ATP + L-Glutamate + Ammonia <=> ADP + Orthophosphate + L-Glutamine (R00253, EC 6.3.1.2). Catalysed by glutamine synthetase: Gs2 (105186780).
Step 2: L-Glutamine <=> Carbamoyl phosphate. Reaction R00575 (rudimentary), as in step 1 of module M00051.
Step 3: Carbamoyl phosphate <=> L-Citrulline. Reaction R01398. No gene is listed for this step.
Step 4: L-Citrulline <=> N-(L-Arginino)succinate. ATP + L-Citrulline + L-Aspartate <=> AMP + Diphosphate + N-(L-Arginino)succinate (R01954, EC 6.3.4.5). Catalysed by argininosuccinate synthase: Ass (105190121).
Step 5: N-(L-Arginino)succinate <=> L-Arginine. N-(L-Arginino)succinate <=> Fumarate + L-Arginine (R01086, EC 4.3.2.1). Catalysed by argininosuccinate lyase: Argl (105181869).
Step 6: L-Arginine <=> CO2 + Ammonia. Reaction R13308. No gene is listed for this step.

[Inositol phosphate metabolism, Ins(1,3,4,5)P4 => Ins(1,3,4)P3 => myo-inositol (module M00131, partly present)]
Step 1: 1D-myo-Inositol 1,3,4,5-tetrakisphosphate <=> 1D-myo-Inositol 1,3,4-trisphosphate. 1D-myo-Inositol 1,3,4,5-tetrakisphosphate + H2O <=> 1D-myo-Inositol 1,3,4-trisphosphate + Orthophosphate (R03430, EC 3.1.3.56). Catalysed by inositol polyphosphate 5-phosphatase INPP5A: 5PtaseI (105182739); inositol polyphosphate 5-phosphatase INPP5J/K: 105183614.
Step 2: 1D-myo-Inositol 1,3,4-trisphosphate <=> D-myo-Inositol 3,4-bisphosphate. 1D-myo-Inositol 1,3,4-trisphosphate + H2O <=> D-myo-Inositol 3,4-bisphosphate + Orthophosphate (R03427, EC 3.1.3.57). Catalysed by inositol polyphosphate 1-phosphatase: Ipp (105190691).
Step 3: D-myo-Inositol 3,4-bisphosphate <=> 1D-myo-Inositol 3-phosphate. Reaction R04372. No gene is listed for this step.
Step 4: 1D-myo-Inositol 3-phosphate <=> myo-Inositol. 1D-myo-Inositol 3-phosphate + H2O <=> myo-Inositol + Orthophosphate (R01187, EC 3.1.3.25). Catalysed by myo-inositol-1(or 4)-monophosphatase: 105183988, 105183991, 105184343.

[Catecholamine biosynthesis, tyrosine => dopamine => noradrenaline => adrenaline (module M00042, partly present)]
Step 1: L-Tyrosine <=> 3,4-Dihydroxy-L-phenylalanine. Tetrahydrobiopterin + L-Tyrosine + Oxygen <=> 3,4-Dihydroxy-L-phenylalanine + Dihydrobiopterin + H2O (R01815, EC 1.14.16.2). Catalysed by tyrosine 3-monooxygenase: ple (105182098).
Step 2: 3,4-Dihydroxy-L-phenylalanine <=> Dopamine. 3,4-Dihydroxy-L-phenylalanine <=> Dopamine + CO2 (R02080, EC 4.1.1.28). Catalysed by aromatic-L-amino-acid/L-tryptophan decarboxylase: 105186464, Ddc (105186470).
Step 3: Dopamine <=> L-Noradrenaline. Dopamine + 2 Ascorbate + Oxygen <=> L-Noradrenaline + 2 Monodehydroascorbate + H2O (R02535, EC 1.14.17.1). Catalysed by dopamine beta-monooxygenase: Tbh (105182135).
Step 4: L-Noradrenaline <=> L-Adrenaline. Reaction R02533. No gene is listed for this step.

[Dermatan sulfate degradation (module M00076, partly present)]
Step 1: Dermatan sulfate <=> (GalNAc)2 (GlcA)1 (LIdoA)1 (S)3. Reaction R07820. No gene is listed for this step.
Step 2: (GalNAc)2 (GlcA)1 (LIdoA)1 (S)3 <=> (GalNAc)2 (GlcA)1 (LIdoA)1 (S)2. G13041 + H2O <=> G13042 + Sulfate (R07821, EC 3.1.6.13). Catalysed by iduronate 2-sulfatase: Ids.
Step 3: (GalNAc)2 (GlcA)1 (LIdoA)1 (S)2 <=> (GalNAc)2 (GlcA)1 (S)2. Reaction R07822. No gene is listed for this step.
Step 4: (GalNAc)2 (GlcA)1 (S)2 <=> (GalNAc)2 (GlcA)1 (S)1. G12336 + H2O <=> G13043 + Sulfate (R07823, EC 3.1.6.12). Catalysed by arylsulfatase B: 105180566, 105180571, 105182628, 105191573.
Step 5: (GalNAc)2 (GlcA)1 (S)1 <=> DWA-2. G13043 + H2O <=> DWA-2 + N-Acetylgalactosamine (R07824, EC 3.2.1.35). Catalysed by hyaluronoglucosaminidase: 105188713.

[Glycosaminoglycan biosynthesis, chondroitin sulfate backbone (module M00058, partly present)]
Step 1: (Gal)2 (GlcA)1 (Xyl)1 (Ser)1 <=> (Gal)2 (GalNAc)1 (GlcA)1 (Xyl)1 (Ser)1. Reaction R05929. No gene is listed for this step.
Step 2: (Gal)2 (GalNAc)1 (GlcA)1 (Xyl)1 (Ser)1 <=> (Gal)2 (GalNAc)1 (GlcA)2 (Xyl)1 (Ser)1. UDP-D-glucuronate + G00158 <=> UDP + G00159 (R05931, EC 2.4.1.226). Catalysed by chondroitin polymerizing factor: Chpf (105190764); chondroitin sulfate synthase: Chsy (105191506).
Step 3: (Gal)2 (GalNAc)1 (GlcA)2 (Xyl)1 (Ser)1 <=> (Gal)2 (GalNAc)2 (GlcA)2 (Xyl)1 (Ser)1. UDP-N-acetyl-D-galactosamine + G00159 <=> UDP + G00160 (R05932, EC 2.4.1.175). Catalysed by chondroitin polymerizing factor: Chpf; chondroitin sulfate synthase: Chsy.

[Melatonin biosynthesis, animals, tryptophan => serotonin => melatonin (module M00037, partly present)]
Step 1: L-Tryptophan <=> 5-Hydroxy-L-tryptophan. Tetrahydrobiopterin + L-Tryptophan + Oxygen <=> 5-Hydroxy-L-tryptophan + Dihydrobiopterin + H2O (R01814, EC 1.14.16.4). Catalysed by tryptophan 5-monooxygenase: Trhn (105182103).
Step 2: 5-Hydroxy-L-tryptophan <=> Serotonin. 5-Hydroxy-L-tryptophan <=> Serotonin + CO2 (R02701, EC 4.1.1.28). Catalysed by aromatic-L-amino-acid/L-tryptophan decarboxylase: 105186464, Ddc.
Step 3: Serotonin <=> N-Acetylserotonin. Reaction R02911. No gene is listed for this step.
Step 4: N-Acetylserotonin <=> Melatonin. Reaction R03130. No gene is listed for this step.

[Phosphatidylethanolamine (PE) biosynthesis, PA => PS => PE (module M00093, partly present)]
Step 1: Phosphatidate <=> CDP-diacylglycerol. CTP + Phosphatidate <=> Diphosphate + CDP-diacylglycerol (R01799, EC 2.7.7.41). Catalysed by phosphatidate cytidylyltransferase: Cds (105189787).
Step 2: CDP-diacylglycerol <=> Phosphatidylserine. Reaction R01800. No gene is listed for this step.
Step 3: Phosphatidylserine <=> Phosphatidylethanolamine. Phosphatidylserine <=> Phosphatidylethanolamine + CO2 (R02055, EC 4.1.1.65). Catalysed by phosphatidylserine decarboxylase: Pisd (105181839).

[Further reactions]
  (25R)-3alpha,7alpha,12alpha-Trihydroxy-5beta-cholestan-26-oyl-CoA <=> (25S)-3alpha,7alpha,12alpha-Trihydroxy-5beta-cholestan-26-oyl-CoA (R08734, EC 5.1.99.4). Catalysed by alpha-methylacyl-CoA racemase: Amacr (105191677).
  (25R)-3alpha,7alpha-Dihydroxy-5beta-cholestanoyl-CoA <=> (25S)-3alpha,7alpha-Dihydroxy-5beta-cholestanoyl-CoA (R08739, EC 5.1.99.4). Catalysed by alpha-methylacyl-CoA racemase: Amacr.
  4,4-Dimethyl-5alpha-cholesta-8,14,24-trien-3beta-ol <=> 14-Demethyllanosterol. 14-Demethyllanosterol + NADP+ <=> 4,4-Dimethyl-5alpha-cholesta-8,14,24-trien-3beta-ol + NADPH + H+ (R05639, EC 1.3.1.70). Catalysed by Delta14-sterol reductase (lamin-B receptor): LBR (105186748).
  OPC8-CoA <=> trans-2-Enoyl-OPC8-CoA. OPC8-CoA + FAD <=> trans-2-Enoyl-OPC8-CoA + FADH2 (R07888, EC 1.3.3.6). Catalysed by acyl-CoA oxidase: 105186723, 105190672.
  OPC6-CoA <=> trans-2-Enoyl-OPC6-CoA. OPC6-CoA + FAD <=> trans-2-Enoyl-OPC6-CoA + FADH2 (R07892, EC 1.3.3.6). Catalysed by acyl-CoA oxidase: 105186723, 105190672.
  OPC4-CoA <=> trans-2-Enoyl-OPC4-CoA. OPC4-CoA + FAD <=> trans-2-Enoyl-OPC4-CoA + FADH2 (R07896, EC 1.3.3.6). Catalysed by acyl-CoA oxidase: 105186723, 105190672.
  4-Coumarate <=> p-Coumaroyl-CoA. ATP + 4-Coumarate + CoA <=> AMP + Diphosphate + p-Coumaroyl-CoA (R01616, EC 6.2.1.12). Catalysed by 4-coumarate--CoA ligase: 105180504, 105180714, 105180715, 105181597, 105182016, 105182017, 105184203, 105184810, 105184869, 105185658, 105185702, 105191079, 112589189, 112589355, 112589698, 112590155.
  Pyruvate <=> Oxaloacetate. ATP + Pyruvate + HCO3- <=> ADP + Orthophosphate + Oxaloacetate (R00344, EC 6.4.1.1). Catalysed by pyruvate carboxylase: PCB (105187039).
  Citrate <=> Acetyl-CoA. ATP + Citrate + CoA <=> ADP + Orthophosphate + Acetyl-CoA + Oxaloacetate (R00352, EC 2.3.3.8). Catalysed by ATP citrate (pro-S)-lyase: ATPCL (105188186).
  2-Oxoglutarate <=> L-Glutamate. L-Glutamate + NADP+ + H2O <=> 2-Oxoglutarate + Ammonia + NADPH + H+ (R00248, EC 1.4.1.3). Catalysed by glutamate dehydrogenase (NAD(P)+): Gdh (105189504).
  D-Erythrose 4-phosphate + Glycerone phosphate <=> Sedoheptulose 1,7-bisphosphate. Sedoheptulose 1,7-bisphosphate <=> Glycerone phosphate + D-Erythrose 4-phosphate (R01829, EC 4.1.2.13). Catalysed by fructose-bisphosphate aldolase, class I: Ald1, 105183117.
  3-Methyl-2-oxobutanoic acid <=> L-Valine. L-Valine + 2-Oxoglutarate <=> 3-Methyl-2-oxobutanoic acid + L-Glutamate (R01214, EC 2.6.1.42). Catalysed by branched-chain amino acid aminotransferase: Bcat.
  (S)-3-Methyl-2-oxopentanoic acid <=> L-Isoleucine. L-Isoleucine + 2-Oxoglutarate <=> (S)-3-Methyl-2-oxopentanoic acid + L-Glutamate (R02199, EC 2.6.1.42). Catalysed by branched-chain amino acid aminotransferase: Bcat.
  Dolichyl phosphate D-mannose + [Protein]-L-serine <=> (Man)1 (Ser/Thr)1. Dolichyl phosphate D-mannose + [Protein]-L-serine <=> Dolichyl phosphate + G13027 (R07620, EC 2.4.1.109). Catalysed by dolichyl-phosphate-mannose-protein mannosyltransferase: 105182726, rt (105191873), 109504549.
  (GalNAc)1 (GlcNAc)1 (Man)1 (Rib-ol)1 (P)2 (Ser/Thr)1 <=> (GalNAc)1 (GlcNAc)1 (Man)1 (Rib-ol)2 (P)3 (Ser/Thr)1. G13093 + CDP-ribitol <=> G13094 + CMP (R12295, EC 2.7.8.-). Catalysed by fukutin-related protein: 105181764.
  (GalNAc)1 (GlcNAc)1 (Man)1 (Rib-ol)2 (Xyl)1 (P)3 (Ser/Thr)1 <=> (GalNAc)1 (GlcA)1 (GlcNAc)1 (Man)1 (Rib-ol)2 (Xyl)1 (P)3 (Ser/Thr)1. G13095 + UDP-D-glucuronate <=> G13096 + UDP (R12296, EC 2.4.1.-). Catalysed by beta-1,4-glucuronyltransferase 1: 105181819, 105184656, 109504093.
  (GalNAc)1 (GlcA)1 (GlcNAc)1 (Man)1 (Rib-ol)2 (Xyl)1 (P)3 (Ser/Thr)1 <=> (GalNAc)1 (GlcA)1 (GlcNAc)1 (Man)1 (Rib-ol)2 (Xyl)2 (P)3 (Ser/Thr)1. G13096 + UDP-D-xylose <=> G13097 + UDP (R12297, EC 2.4.2.-). Catalysed by glycosyltransferase-like protein LARGE: 105180843.
  (GalNAc)1 (GlcA)1 (GlcNAc)1 (Man)1 (Rib-ol)2 (Xyl)2 (P)3 (Ser/Thr)1 <=> (GalNAc)1 (GlcA)2 (GlcNAc)1 (Man)1 (Rib-ol)2 (Xyl)2 (P)3 (Ser/Thr)1. G13097 + UDP-D-glucuronate <=> G13098 + UDP (R12298, EC 2.4.1.-). Catalysed by glycosyltransferase-like protein LARGE: 105180843.
  D-Glycerate <=> 2-Phospho-D-glycerate. D-Glycerate + ATP <=> 2-Phospho-D-glycerate + ADP (R08572, EC 2.7.1.165). Catalysed by glycerate 2-kinase: 105181713, 105186142.
  Malonyl-[acp] methyl ester <=> 3-Ketoglutaryl-[acp] methyl ester. Malonyl-[acp] methyl ester + Malonyl-[acyl-carrier protein] <=> 3-Ketoglutaryl-[acp] methyl ester + CO2 + Acyl-carrier protein (R10115, EC 2.3.1.179). Catalysed by 3-oxoacyl-[acyl-carrier-protein] synthase II: 105183612, 105183865, 112588737, 112590306, 112590376, 112590571.
  Glutaryl-[acp] methyl ester <=> 3-Ketopimeloyl-[acp] methyl ester. Glutaryl-[acp] methyl ester + Malonyl-[acyl-carrier protein] <=> 3-Ketopimeloyl-[acp] methyl ester + CO2 + Acyl-carrier protein (R10119, EC 2.3.1.179). Catalysed by 3-oxoacyl-[acyl-carrier-protein] synthase II: 105183612, 105183865, 112588737, 112590306, 112590376, 112590571.
  Uridine <=> alpha-D-Ribose 1-phosphate. Uridine + Orthophosphate <=> Uracil + alpha-D-Ribose 1-phosphate (R01876, EC 2.4.2.3). Catalysed by uridine phosphorylase: 105185491.
  Riboflavin <=> FMN. ATP + Riboflavin <=> ADP + FMN (R00549, EC 2.7.1.26). Catalysed by riboflavin kinase: Rfk (105183764).
  FMN <=> FAD. ATP + FMN <=> Diphosphate + FAD (R00161, EC 2.7.7.2). Catalysed by FAD synthetase: 105184766, 105192185.
  5-Methoxy-2-methyl-3-(all-trans-polyprenyl)benzene-1,4-diol <=> 3-Demethylubiquinol. 5-Methoxy-2-methyl-3-(all-trans-polyprenyl)benzene-1,4-diol + Reduced acceptor + Oxygen <=> 3-Demethylubiquinol + Acceptor + H2O (R12067, EC 1.14.99.60). Catalysed by 3-demethoxyubiquinol 3-hydroxylase: Coq7.
  L-Cystathionine <=> L-Homocysteine. L-Cystathionine + H2O <=> L-Homocysteine + Ammonia + Pyruvate (R01286, EC 4.4.1.13). Catalysed by kynurenine---oxoglutarate transaminase / cysteine-S-conjugate beta-lyase / glutamine---phenylpyruvate transaminase: Kyat (105180580).
  Cob(II)yrinate a,c diamide <=> Adenosyl cobyrinate a,c diamide. 2 ATP + 2 Cob(II)yrinate a,c diamide + [Reduced NADPH---hemoprotein reductase] <=> 2 Triphosphate + 2 Adenosyl cobyrinate a,c diamide + [Oxidized NADPH---hemoprotein reductase] (R12184, EC 2.5.1.17). Catalysed by cob(I)alamin adenosyltransferase: 105183706.
  5-Carboxy-2-pentenoyl-CoA <=> (3S)-3-Hydroxyadipyl-CoA. 5-Carboxy-2-pentenoyl-CoA + H2O <=> (3S)-3-Hydroxyadipyl-CoA (R06942, EC 4.2.1.17). Catalysed by enoyl-CoA hydratase: Echs1; enoyl-CoA hydratase / long-chain 3-hydroxyacyl-CoA dehydrogenase: Mtpalpha.
  D-Fructose 6-phosphate <=> D-Mannose 6-phosphate. D-Mannose 6-phosphate <=> D-Fructose 6-phosphate (R00772, EC 5.3.1.8). Catalysed by mannose-6-phosphate isomerase: Mpi (105185142).
  Oxaloacetate <=> L-Aspartate. L-Aspartate + 2-Oxoglutarate <=> Oxaloacetate + L-Glutamate (R00355, EC 2.6.1.1). Catalysed by aspartate aminotransferase, cytoplasmic: Got1; aspartate aminotransferase, mitochondrial: Got2.
  Pyruvate <=> L-Alanine. L-Alanine + 2-Oxoglutarate <=> Pyruvate + L-Glutamate (R00258, EC 2.6.1.2). Catalysed by alanine transaminase: 105184124.
  Glycine <=> 5-Aminolevulinate. Succinyl-CoA + Glycine <=> 5-Aminolevulinate + CoA + CO2 (R00830, EC 2.3.1.37). Catalysed by 5-aminolevulinate synthase: Alas (105182816).
  7,8-Dihydroneopterin 3'-triphosphate <=> 6-Carboxy-5,6,7,8-tetrahydropterin. 7,8-Dihydroneopterin 3'-triphosphate + H2O <=> 6-Carboxy-5,6,7,8-tetrahydropterin + Acetaldehyde + Triphosphate (R09959, EC 4.1.2.50). Catalysed by 6-pyruvoyltetrahydropterin/6-carboxytetrahydropterin synthase: purple.
  Acetate <=> Acetyl-CoA. ATP + Acetate + CoA <=> AMP + Diphosphate + Acetyl-CoA (R00235, EC 6.2.1.1). Catalysed by acetyl-CoA synthetase: AcCoAS (105184341).
  2-Oxo-3-hydroxy-4-phosphobutanoate <=> O-Phospho-4-hydroxy-L-threonine. O-Phospho-4-hydroxy-L-threonine + 2-Oxoglutarate <=> 2-Oxo-3-hydroxy-4-phosphobutanoate + L-Glutamate (R05085, EC 2.6.1.52). Catalysed by phosphoserine aminotransferase: 105182306.
  Pyridoxine phosphate <=> Pyridoxal phosphate. Pyridoxine phosphate + Oxygen <=> Hydrogen peroxide + Pyridoxal phosphate (R00278, EC 1.4.3.5). Catalysed by pyridoxamine 5'-phosphate oxidase: 105188634, 105191438.
  Thiamin monophosphate <=> Thiamine. Thiamin monophosphate + H2O <=> Thiamine + Orthophosphate (R02135, EC 3.1.3.1, 3.1.3.2). Catalysed by alkaline phosphatase: 105185030, 105185169, 105188717; low molecular weight phosphotyrosine protein phosphatase: 105183183.
  Thiamine <=> Thiamin diphosphate. ATP + Thiamine <=> AMP + Thiamin diphosphate (R00619, EC 2.7.6.2). Catalysed by thiamine pyrophosphokinase: 105180895.
  L-Tryptophan <=> Tryptamine. L-Tryptophan <=> Tryptamine + CO2 (R00685, EC 4.1.1.105, 4.1.1.28). Catalysed by aromatic-L-amino-acid/L-tryptophan decarboxylase: 105186464, Ddc.
  [Protein]-L-serine + UDP-N-acetyl-D-galactosamine <=> Tn antigen. UDP-N-acetyl-D-galactosamine + [Protein]-L-serine <=> UDP + Tn antigen (R05907, EC 2.4.1.41). Catalysed by polypeptide N-acetylgalactosaminyltransferase: 105182438, 105183664, Pgant5 (105184408), Pgant9 (105184720), Pgant2 (105185592), 105187228, Pgant35A (105187710), Pgant7 (105192312).
  Tn antigen <=> Thomsen-Friedenreich antigen. UDP-D-galactose + Tn antigen <=> UDP + Thomsen-Friedenreich antigen (R05908, EC 2.4.1.122). Catalysed by glycoprotein-N-acetylgalactosamine 3-beta-galactosyltransferase: C1GalTA (105181555), 109503581.
  5-Hydroxyisourate <=> 5-Hydroxy-2-oxo-4-ureido-2,5-dihydro-1H-imidazole-5-carboxylate. 5-Hydroxyisourate + H2O <=> 5-Hydroxy-2-oxo-4-ureido-2,5-dihydro-1H-imidazole-5-carboxylate (R06601, EC 3.5.2.17). Catalysed by 5-hydroxyisourate hydrolase: 105186933.
  L-Threonine <=> 2-Oxobutanoate. L-Threonine <=> 2-Oxobutanoate + Ammonia (R00996, EC 4.3.1.19). Catalysed by threonine dehydratase: Srr (105189156).
  L-Cystathionine <=> L-Cysteine. L-Cystathionine + H2O <=> L-Cysteine + Ammonia + 2-Oxobutanoate (R01001, EC 4.4.1.1). Catalysed by cystathionine gamma-lyase: 105192364, Cth (105192366).
  N-Acetylneuraminate 9-phosphate <=> N-Acetylneuraminate. N-Acetylneuraminate 9-phosphate + H2O <=> N-Acetylneuraminate + Orthophosphate (R01805, EC 3.1.3.29). Catalysed by N-acylneuraminate-9-phosphatase: 105191991.
  L-Tyrosine <=> Tyramine. L-Tyrosine <=> Tyramine + CO2 (R00736, EC 4.1.1.28). Catalysed by aromatic-L-amino-acid/L-tryptophan decarboxylase: 105186464, Ddc.
  (2R)-3-Sulfolactate <=> 3-Sulfopyruvate. (2R)-3-Sulfolactate + NAD+ <=> 3-Sulfopyruvate + NADH + H+ (R07136, EC 1.1.1.37). Catalysed by malate dehydrogenase: Mdh1; malate dehydrogenase: Mdh2.
  N-Acetylornithine <=> L-Ornithine. N-Acetylornithine + H2O <=> Acetate + L-Ornithine (R00669, EC 3.5.1.14). Catalysed by aminoacylase: 105183201, 105183202, 105191364.
  L-Aspartate <=> beta-Alanine. L-Aspartate <=> beta-Alanine + CO2 (R00489, EC 4.1.1.11, 4.1.1.15). Catalysed by glutamate decarboxylase: Gad1; sulfinoalanine decarboxylase / aspartate 1-decarboxylase: black (105184159), 105192633, 112589865.
  Acetoacetate <=> (R)-3-Hydroxybutanoate. (R)-3-Hydroxybutanoate + NAD+ <=> Acetoacetate + NADH + H+ (R01361, EC 1.1.1.30). Catalysed by 3-hydroxybutyrate dehydrogenase: 105189376, 105190576.
  L-Serine <=> Pyruvate. L-Serine <=> Pyruvate + Ammonia (R00220, EC 4.3.1.19). Catalysed by threonine dehydratase: Srr.
  Spermine <=> 3-Aminopropanal. Spermine + Oxygen + H2O <=> Spermidine + 3-Aminopropanal + Hydrogen peroxide (R09076, EC 1.5.3.16). Catalysed by spermine oxidase: 105185163, 105186504.
  3-Aminopropanal <=> beta-Alanine. 3-Aminopropanal + NAD+ + H2O <=> beta-Alanine + NADH + H+ (R00904, EC 1.2.1.3). Catalysed by aldehyde dehydrogenase (NAD+): 105188920, 109504312; aldehyde dehydrogenase family 7 member A1: Aldh7A1.
  N-Acetyl-alpha-D-galactosamine 1-phosphate <=> UDP-N-acetyl-D-galactosamine. UTP + N-Acetyl-alpha-D-galactosamine 1-phosphate <=> Diphosphate + UDP-N-acetyl-D-galactosamine (R10183, EC 2.7.7.83). Catalysed by UDP-N-acetylglucosamine/UDP-N-acetylgalactosamine diphosphorylase: mmy.
  Androstenedione <=> Testosterone. Testosterone + NAD+ <=> Androstenedione + NADH + H+ (R01836, EC 1.1.1.239). Catalysed by 17beta-estradiol 17-dehydrogenase / 3alpha(17beta)-hydroxysteroid dehydrogenase (NAD+) / 3-oxoacyl-[acyl-carrier protein] reductase alpha subunit: 105192687.
  N4-Acetylaminobutanal <=> 4-Acetamidobutanoate. N4-Acetylaminobutanal + NAD+ + H2O <=> 4-Acetamidobutanoate + NADH + H+ (R05050, EC 1.2.1.3). Catalysed by aldehyde dehydrogenase (NAD+): 105188920, 109504312; aldehyde dehydrogenase family 7 member A1: Aldh7A1.
  (S)-Malate <=> Pyruvate + CO2. (S)-Malate + NADP+ <=> Pyruvate + CO2 + NADPH + H+ (R00216, EC 1.1.1.40). Catalysed by malate dehydrogenase (oxaloacetate-decarboxylating)(NADP+): 105183744, Men (105187510).
  Sulfate <=> Adenylyl sulfate. ATP + Sulfate <=> Diphosphate + Adenylyl sulfate (R00529, EC 2.7.7.4). Catalysed by 3'-phosphoadenosine 5'-phosphosulfate synthase: 105188142, 105191334.
  Adenylyl sulfate <=> 3'-Phosphoadenylyl sulfate. ATP + Adenylyl sulfate <=> ADP + 3'-Phosphoadenylyl sulfate (R00509, EC 2.7.1.25). Catalysed by 3'-phosphoadenosine 5'-phosphosulfate synthase: 105188142, 105191334.
  2,5-Dioxopentanoate <=> 2-Oxoglutarate. 2,5-Dioxopentanoate + NADP+ + H2O <=> 2-Oxoglutarate + NADPH + H+ (R00264, EC 1.2.1.3). Catalysed by aldehyde dehydrogenase (NAD+): 105188920, 109504312.
  Phenylpyruvate <=> L-Phenylalanine. L-Phenylalanine + 2-Oxoglutarate <=> Phenylpyruvate + L-Glutamate (R00694, EC 2.6.1.1, 2.6.1.5). Catalysed by tyrosine aminotransferase: Tat; aspartate aminotransferase, cytoplasmic: Got1; aspartate aminotransferase, mitochondrial: Got2.
  Sarcosine <=> Glycine. Sarcosine + Tetrahydrofolate + Electron-transferring flavoprotein <=> Glycine + 5,10-Methylenetetrahydrofolate + Reduced electron-transferring flavoprotein (R00611, EC 1.5.8.3). Catalysed by sarcosine dehydrogenase: 105184399.
  UDP-glucuronate <=> UDP-D-xylose. UDP-glucuronate <=> UDP-D-xylose + CO2 (R01384, EC 4.1.1.35). Catalysed by UDP-glucuronate decarboxylase: Uxs (105185705).
  myo-Inositol <=> D-Glucuronate. myo-Inositol + Oxygen <=> D-Glucuronate + H2O (R01184, EC 1.13.99.1). Catalysed by inositol oxygenase: Miox (105187328).
  N-Acetyl-D-glucosamine <=> N-Acetyl-D-glucosamine 6-phosphate. ATP + N-Acetyl-D-glucosamine <=> ADP + N-Acetyl-D-glucosamine 6-phosphate (R01201, EC 2.7.1.59). Catalysed by N-acetylglucosamine kinase: Nagk (105184805).
  N-Acylsphingosine <=> Glucosylceramide. UDP-glucose + N-Acylsphingosine <=> UDP + Glucosylceramide (R01497, EC 2.4.1.80). Catalysed by ceramide glucosyltransferase: 105186070, GlcT (112589617).
  Betaine aldehyde <=> Betaine. Betaine aldehyde + NAD+ + H2O <=> Betaine + NADH + 2 H+ (R02565, EC 1.2.1.8). Catalysed by aldehyde dehydrogenase family 7 member A1: Aldh7A1.
  Betaine aldehyde <=> Betaine. Betaine aldehyde + NADP+ + H2O <=> Betaine + NADPH + 2 H+ (R02566, EC 1.2.1.8). Catalysed by aldehyde dehydrogenase family 7 member A1: Aldh7A1.
  Lactosylceramide <=> Globotriaosylceramide. UDP-D-galactose + Lactosylceramide <=> UDP + Globotriaosylceramide (R05960, EC 2.4.1.228). Catalysed by lactosylceramide 4-alpha-galactosyltransferase: 105190591.
  Lc3Cer <=> Lc4Cer. UDP-D-galactose + Lc3Cer <=> UDP + Lc4Cer (R06006, EC 2.4.1.86). Catalysed by beta-1,3-galactosyltransferase 1: 105182267.
  Hexadecanoic acid <=> Palmitoyl-CoA. ATP + Hexadecanoic acid + CoA <=> AMP + Palmitoyl-CoA + Diphosphate (R01280, EC 6.2.1.3). Catalysed by long-chain-fatty-acid---CoA ligase: Acsl (105181105), 105192391; long-chain-fatty-acid---CoA ligase: bgm (105190254).
  Ubiquinone + NADH + H+ => Ubiquinol + NAD+. Ubiquinone + NADH + H+ + 4 H+ <=> Ubiquinol + NAD+ + 4 H+ (R11945, EC 7.1.1.2). Catalysed by NADH-ubiquinone oxidoreductase chain 4: 112589758; NADH-ubiquinone oxidoreductase chain 5: 109504533; NADH dehydrogenase (ubiquinone) Fe-S protein 1: ND-75 (105191934); NADH dehydrogenase (ubiquinone) Fe-S protein 2: ND-49 (105181499); NADH dehydrogenase (ubiquinone) Fe-S protein 3: ND-30 (105183910); NADH dehydrogenase (ubiquinone) Fe-S protein 7: 105183219; NADH dehydrogenase (ubiquinone) Fe-S protein 8: ND-23 (105189490); NADH dehydrogenase (ubiquinone) flavoprotein 1: ND-51 (105189657); NADH dehydrogenase (ubiquinone) flavoprotein 2: ND-24 (105191006).
  Ubiquinone + Succinate <=> Ubiquinol + Fumarate (R13223, EC 1.3.5.1). Catalysed by succinate dehydrogenase (ubiquinone) flavoprotein subunit: SdhA, 105185352; succinate dehydrogenase (ubiquinone) iron-sulfur subunit: 105181537, SdhB.
  D-Ribose 5-phosphate <=> 5-Phospho-alpha-D-ribose 1-diphosphate. ATP + D-Ribose 5-phosphate <=> AMP + 5-Phospho-alpha-D-ribose 1-diphosphate (R01049, EC 2.7.6.1). Catalysed by ribose-phosphate pyrophosphokinase: Prps (105182638).
  (Glc)3 (GlcNAc)2 (Man)9 (PP-Dol)1 + Protein asparagine <=> Dolichyl diphosphate + (Glc)3 (GlcNAc)2 (Man)9 (Asn)1. Protein asparagine + G00008 <=> Dolichyl diphosphate + G00009 (R05976, EC 2.4.99.18). Catalysed by dolichyl-diphosphooligosaccharide---protein glycosyltransferase subunit 4: 105190133; dolichyl-diphosphooligosaccharide---protein glycosyltransferase: Stt3B (105182378), Stt3A (105189154); dolichyl-diphosphooligosaccharide---protein glycosyltransferase subunit 1 (ribophorin I): 105188052; dolichyl-diphosphooligosaccharide---protein glycosyltransferase subunit 2 (ribophorin II): OstDelta (105184731); dolichyl-diphosphooligosaccharide---protein glycosyltransferase subunit DAD1/OST2: Dad1 (105185150); dolichyl-diphosphooligosaccharide---protein glycosyltransferase subunit DDOST/WBP1: Ost48 (105187204).
  ADP + Orthophosphate <=> ATP + H2O. ATP + H2O <=> ADP + Orthophosphate (R00086, EC 3.6.1.15). Catalysed by nucleoside-triphosphatase: 105180904.
  Malonyl-[acyl-carrier protein] + Hexadecanoyl-[acp] <=> 3-Oxostearoyl-[acp]. Hexadecanoyl-[acp] + Malonyl-[acyl-carrier protein] <=> 3-Oxostearoyl-[acp] + Acyl-carrier protein + CO2 (R07762, EC 2.3.1.179, 2.3.1.199). Catalysed by 3-oxoacyl-[acyl-carrier-protein] synthase II: 105183612, 105183865, 112588737, 112590306, 112590376, 112590571; elongation of very long chain fatty acids protein 6: 105191332.
  Tetradecanoyl-[acp] <=> Tetradecanoic acid. Tetradecanoyl-[acp] + H2O <=> Acyl-carrier protein + Tetradecanoic acid (R08159, EC 3.1.2.14). Catalysed by fatty acid synthase, animal type: 105180672, 105182083, 105182544, FASN1, 105185960, 105186441, 105186768, 105187141, 105187401, 105188623, 105191040, 105191892, 112588711, 112589354, 112590320, 112590570.
  Hexadecanoyl-[acp] <=> Hexadecanoic acid. Hexadecanoyl-[acp] + H2O <=> Acyl-carrier protein + Hexadecanoic acid (R01706, EC 2.3.1.85). Catalysed by fatty acid synthase, animal type: 105180672, 105182083, 105182544, FASN1, 105185960, 105186441, 105186768, 105187141, 105187401, 105188623, 105191040, 105191892, 112588711, 112589354, 112590320, 112590570.
  Hexadecanoic acid <=> Palmitoyl-CoA. Palmitoyl-CoA + H2O <=> CoA + Hexadecanoic acid (R01274, EC 3.1.2.22). Catalysed by palmitoyl-protein thioesterase: Ppt2 (105185661), Ppt1 (105186785).
  Palmitoyl-CoA + Retinol <=> CoA + Retinyl palmitate (R02367, EC 2.3.1.76). Catalysed by diacylglycerol O-acyltransferase 1: mdy.
  Retinol <=> Retinal. Retinol + NAD+ <=> Retinal + NADH + H+ (R02124, EC 1.1.1.1, 1.1.1.105). Catalysed by S-(hydroxymethyl)glutathione dehydrogenase / alcohol dehydrogenase: Fdh (105182327); all-trans-retinol dehydrogenase (NAD+): 105184749, 105184773, 105185315, 105186440, 105189955, 105189957, 105189959, firl (105191247).
  Links Retinol and Retinyl ester. Acyl-CoA + Retinol <=> CoA + Retinyl ester (R02366, EC 2.3.1.76). Catalysed by diacylglycerol O-acyltransferase 1: mdy.
  11-cis-Retinol <=> 11-cis-Retinyl palmitate. Palmitoyl-CoA + 11-cis-Retinol <=> CoA + 11-cis-Retinyl palmitate (R08381, EC 2.3.1.76). Catalysed by diacylglycerol O-acyltransferase 1: mdy.
  Retinol <=> Retinal. Retinol + NADP+ <=> Retinal + NADPH + H+ (R08379, EC 1.1.1.300). Catalysed by dehydrogenase/reductase SDR family member 4: 105186173, 112589585; retinol dehydrogenase 12: 105188653, 105188656, 105191531; retinol dehydrogenase 13: 105190547, 105190579.
  CoA <=> Acyl-carrier protein. CoA + Apo-[acyl-carrier protein] <=> Adenosine 3',5'-bisphosphate + Acyl-carrier protein (R01625, EC 2.7.8.-). Catalysed by 4'-phosphopantetheinyl transferase: 109504077.
  Acetyl-CoA <=> Malonyl-CoA. Malonyl-CoA <=> Acetyl-CoA + CO2 (R00233, EC 4.1.1.9). Catalysed by malonyl-CoA decarboxylase: 105188172.
  Malonyl-CoA <=> Very-long-chain 3-oxoacyl-CoA. Very-long-chain acyl-CoA + Malonyl-CoA <=> Very-long-chain 3-oxoacyl-CoA + CO2 + CoA (R10825, EC 2.3.1.199). Catalysed by elongation of very long chain fatty acids protein 6: 105191332; elongation of very long chain fatty acids protein 1: 105190838; elongation of very long chain fatty acids protein 4: 105187097, bond (105190301), 105190837, 112589569; elongation of very long chain fatty acids protein 7: 105180979, 105182046, 105182047, 105185296, sit (105190303), 105190304, 105191177, 105191178, 105191324, 112589499, 112590546, 112590547, 112590548.
  Acetoacetyl-CoA <=> Acetoacetate. Succinyl-CoA + Acetoacetate <=> Succinate + Acetoacetyl-CoA (R00410, EC 2.8.3.5). Catalysed by 3-oxoacid CoA-transferase: SCOT (105189097).
  Cholesterol <=> 7-Dehydrocholesterol. Cholesterol + Oxygen + NADH + H+ <=> 7-Dehydrocholesterol + NAD+ + 2 H2O (R11007, EC 1.14.19.21). Catalysed by cholesterol 7-desaturase: nvd (105187219).
  Cholesterol <=> 7-Dehydrocholesterol. Cholesterol + Oxygen + NADPH + H+ <=> 7-Dehydrocholesterol + NADP+ + 2 H2O (R11008, EC 1.14.19.21). Catalysed by cholesterol 7-desaturase: nvd.
  Carnosine <=> beta-Alanyl-N(pi)-methyl-L-histidine. S-Adenosyl-L-methionine + Carnosine <=> S-Adenosyl-L-homocysteine + beta-Alanyl-N(pi)-methyl-L-histidine (R02144, EC 2.1.1.22). Catalysed by carnosine N-methyltransferase: 105186116.
  beta-Alanine <=> Carnosine. Carnosine + H2O <=> beta-Alanine + L-Histidine (R01166, EC 3.4.13.18). Catalysed by cytosolic nonspecific dipeptidase: Cndp2 (105184854).
